Purine catabolism in an organism or community that the file does not name
Subsystem of Oleispira_sp_MAG_01_testmultiplegenomes (TheMEMOLab/SalmonMicrobialGenomeAtlas_SMGA), a genome-scale metabolic model of an organism or community that the file does not name. It holds 9 reactions and 12 genes.

1. 5-Hydroxyisourate amidohydrolase (5HISAH)
   5-Hydroxyisourate + H2O <=> 5-Hydroxy-2-oxo-4-ureido-2,5-dihydro-1H-imidazole-5-carboxylate + H+  (cytosol)
   Genes: Oleispira_sp._MAG_01__testmultiplegenomes.RAST.CDS.2346

2. Adenosine Deaminase (ADA), EC 3.5.4.4
   Adenosine + H2O + H+ => Inosine + Ammonium  (cytosol)
   Genes: Oleispira_sp._MAG_01__testmultiplegenomes.RAST.CDS.278

3. Allantoate amidinohydrolase (ALLTAH)
   allantoate + H2O <=> (-)-Ureidoglycolate + Urea  (cytosol)
   Genes: Oleispira_sp._MAG_01__testmultiplegenomes.RAST.CDS.2348

4. Ap5A hydrolase (AP5AH), EC 3.6.1.61
   P1,P5-Bis(5-adenosyl) pentaphosphate + H2O => ADP + ATP + 2 H+  (cytosol)
   Genes: Oleispira_sp._MAG_01__testmultiplegenomes.RAST.CDS.504

5. Guanine Deaminase (GUAD), EC 3.5.4.3
   Guanine + H2O + H+ => Ammonium + Xanthine  (cytosol)
   Genes: Oleispira_sp._MAG_01__testmultiplegenomes.RAST.CDS.2357 or Oleispira_sp._MAG_01__testmultiplegenomes.RAST.CDS.2344

6. Xanthine phosphoribosyltransferase, reversible (XPPTr)
   Diphosphate + Xanthosine 5-phosphate <=> 5-Phospho-alpha-D-ribose 1-diphosphate + Xanthine  (cytosol)
   Genes: Oleispira_sp._MAG_01__testmultiplegenomes.RAST.CDS.2358

7. Xanthine:NAD+ Oxidoreductase (r0502)
   H2O + NAD+ + Xanthine => H+ + NADH + Urate  (cytosol)
   Genes: Oleispira_sp._MAG_01__testmultiplegenomes.RAST.CDS.2350 and Oleispira_sp._MAG_01__testmultiplegenomes.RAST.CDS.2351 and Oleispira_sp._MAG_01__testmultiplegenomes.RAST.CDS.2351

8. 5-Nucleotidase (IMP) (NTD11), EC 3.1.3.5, 3.1.3.99
   H2O + IMP => Inosine + phosphate  (cytosol)
   Genes: Oleispira_sp._MAG_01__testmultiplegenomes.RAST.CDS.2587 or Oleispira_sp._MAG_01__testmultiplegenomes.RAST.CDS.970

9. Guanosine 5-Triphosphate Pyrophosphohydrolase (r0119)
   GTP + H2O => GMP + H+ + Diphosphate  (cytosol)
   Genes: Oleispira_sp._MAG_01__testmultiplegenomes.RAST.CDS.1341

Genes: Oleispira_sp._MAG_01__testmultiplegenomes.RAST.CDS.2346, Oleispira_sp._MAG_01__testmultiplegenomes.RAST.CDS.278, Oleispira_sp._MAG_01__testmultiplegenomes.RAST.CDS.2348, Oleispira_sp._MAG_01__testmultiplegenomes.RAST.CDS.504, Oleispira_sp._MAG_01__testmultiplegenomes.RAST.CDS.2357, Oleispira_sp._MAG_01__testmultiplegenomes.RAST.CDS.2344, Oleispira_sp._MAG_01__testmultiplegenomes.RAST.CDS.2587, Oleispira_sp._MAG_01__testmultiplegenomes.RAST.CDS.970, Oleispira_sp._MAG_01__testmultiplegenomes.RAST.CDS.2358, Oleispira_sp._MAG_01__testmultiplegenomes.RAST.CDS.1341, Oleispira_sp._MAG_01__testmultiplegenomes.RAST.CDS.2350, Oleispira_sp._MAG_01__testmultiplegenomes.RAST.CDS.2351